One subsystem of iECO26_1355 (pascalaldo/bigg_models_data), a genome-scale metabolic model of an organism or community that the file does not name: 134 reactions and 53 genes.

1. 3-oxoacyl-[acyl-carrier-protein] reductase (n-C4:0), EC 1.1.1.100
   Acetoacetyl-ACP + H+ + NADPH <=> (3R)-3-Hydroxyacyl-[acyl-carrier protein] + NADP+  (cytosol)
   Genes: ECO26_1426

2. 3-hydroxyacyl-[acyl-carrier-protein] dehydratase (n-C4:0), EC 4.2.1.58
   (3R)-3-Hydroxyacyl-[acyl-carrier protein] => But-2-enoyl-[acyl-carrier protein] + H2O  (cytosol)
   Genes: ECO26_1081 or ECO26_0182

3. enoyl-[acyl-carrier-protein] reductase (NADH) (n-C4:0), EC 2.3.1.-
   But-2-enoyl-[acyl-carrier protein] + NADH + H+ => NAD+ + Butyryl-ACP (n-C4:0ACP)  (cytosol)
   Genes: ECO26_1855

4. 3-oxoacyl-[acyl-carrier-protein] synthase (n-C6:0), EC 2.3.1.86
   H+ + Butyryl-ACP (n-C4:0ACP) + Malonyl-[acyl-carrier protein] => acyl carrier protein + CO2 + 3-Oxohexanoyl-[acyl-carrier protein]  (cytosol)
   Genes: ECO26_1428 or ECO26_3311

5. 3-oxoacyl-[acyl-carrier-protein] reductase (n-C6:0), EC 1.1.1.100, 2.3.1.-, 2.3.1.85
   H+ + 3-Oxohexanoyl-[acyl-carrier protein] + NADPH <=> NADP+ + (R)-3-Hydroxyhexanoyl-[acyl-carrier protein]  (cytosol)
   Genes: ECO26_1426

6. 3-hydroxyacyl-[acyl-carrier-protein] dehydratase (n-C6:0), EC 2.3.1.-, 2.3.1.85, 2.3.1.86
   (R)-3-Hydroxyhexanoyl-[acyl-carrier protein] => trans-Hex-2-enoyl-[acyl-carrier protein] + H2O  (cytosol)
   Genes: ECO26_1081 or ECO26_0182

7. enoyl-[acyl-carrier-protein] reductase (NADH) (n-C6:0), EC 2.3.1.-
   trans-Hex-2-enoyl-[acyl-carrier protein] + NADH + H+ => NAD+ + Hexanoyl-ACP (n-C6:0ACP)  (cytosol)
   Genes: ECO26_1855

8. 3-oxoacyl-[acyl-carrier-protein] synthase (n-C8:0), EC 2.3.1.86
   Malonyl-[acyl-carrier protein] + Hexanoyl-ACP (n-C6:0ACP) + H+ => 3-Oxooctanoyl-[acyl-carrier protein] + acyl carrier protein + CO2  (cytosol)
   Genes: ECO26_3311 or ECO26_1428

9. 3-oxoacyl-[acyl-carrier-protein] reductase (n-C8:0), EC 1.1.1.100, 2.3.1.-, 2.3.1.85
   3-Oxooctanoyl-[acyl-carrier protein] + H+ + NADPH <=> NADP+ + (R)-3-Hydroxyoctanoyl-[acyl-carrier protein]  (cytosol)
   Genes: ECO26_1426

10. 3-hydroxyacyl-[acyl-carrier-protein] dehydratase (n-C8:0), EC 2.3.1.-, 2.3.1.85, 2.3.1.86
   (R)-3-Hydroxyoctanoyl-[acyl-carrier protein] => H2O + trans-Oct-2-enoyl-[acyl-carrier protein]  (cytosol)
   Genes: ECO26_1081 or ECO26_0182

11. enoyl-[acyl-carrier-protein] reductase (NADH) (n-C8:0), EC 2.3.1.-
   NADH + trans-Oct-2-enoyl-[acyl-carrier protein] + H+ => NAD+ + Octanoyl-ACP (n-C8:0ACP)  (cytosol)
   Genes: ECO26_1855

12. 3-oxoacyl-[acyl-carrier-protein] synthase (n-C10:0), EC 2.3.1.86
   Malonyl-[acyl-carrier protein] + H+ + Octanoyl-ACP (n-C8:0ACP) => acyl carrier protein + CO2 + 3-Oxodecanoyl-[acyl-carrier protein]  (cytosol)
   Genes: ECO26_3311 or ECO26_1428

13. 3-oxoacyl-[acyl-carrier-protein] reductase (n-C10:0), EC 1.1.1.100, 2.3.1.-, 2.3.1.85
   H+ + NADPH + 3-Oxodecanoyl-[acyl-carrier protein] <=> NADP+ + (R)-3-Hydroxydecanoyl-[acyl-carrier protein]  (cytosol)
   Genes: ECO26_1426

14. 3-hydroxyacyl-[acyl-carrier-protein] dehydratase (n-C10:0), EC 2.3.1.-, 2.3.1.85, 2.3.1.86
   (R)-3-Hydroxydecanoyl-[acyl-carrier protein] => H2O + trans-Dec-2-enoyl-[acyl-carrier protein]  (cytosol)
   Genes: ECO26_1081 or ECO26_0182

15. enoyl-[acyl-carrier-protein] reductase (NADH) (n-C10:0), EC 2.3.1.-
   NADH + H+ + trans-Dec-2-enoyl-[acyl-carrier protein] => NAD+ + Decanoyl-ACP (n-C10:0ACP)  (cytosol)
   Genes: ECO26_1855

16. 3-oxoacyl-[acyl-carrier-protein] synthase (n-C12:0), EC 2.3.1.86
   H+ + Malonyl-[acyl-carrier protein] + Decanoyl-ACP (n-C10:0ACP) => acyl carrier protein + CO2 + 3-Oxododecanoyl-[acyl-carrier protein]  (cytosol)
   Genes: ECO26_1428 or ECO26_3311

17. 3-oxoacyl-[acyl-carrier-protein] reductase (n-C12:0), EC 1.1.1.100, 2.3.1.-, 2.3.1.85
   3-Oxododecanoyl-[acyl-carrier protein] + H+ + NADPH <=> (R)-3-Hydroxydodecanoyl-[acyl-carrier protein] + NADP+  (cytosol)
   Genes: ECO26_1426

18. 3-hydroxyacyl-[acyl-carrier-protein] dehydratase (n-C12:0), EC 2.3.1.-, 2.3.1.85, 2.3.1.86
   (R)-3-Hydroxydodecanoyl-[acyl-carrier protein] => trans-Dodec-2-enoyl-[acyl-carrier protein] + H2O  (cytosol)
   Genes: ECO26_0182 or ECO26_1081

19. enoyl-[acyl-carrier-protein] reductase (NADH) (n-C12:0), EC 2.3.1.-
   NADH + H+ + trans-Dodec-2-enoyl-[acyl-carrier protein] => Dodecanoyl-ACP (n-C12:0ACP) + NAD+  (cytosol)
   Genes: ECO26_1855

20. 3-oxoacyl-[acyl-carrier-protein] synthase (n-C14:0), EC 2.3.1.86
   H+ + Dodecanoyl-ACP (n-C12:0ACP) + Malonyl-[acyl-carrier protein] => acyl carrier protein + CO2 + 3-Oxotetradecanoyl-[acyl-carrier protein]  (cytosol)
   Genes: ECO26_3311 or ECO26_1428

21. 3-oxoacyl-[acyl-carrier-protein] reductase (n-C14:0), EC 1.1.1.100, 2.3.1.-, 2.3.1.85
   H+ + NADPH + 3-Oxotetradecanoyl-[acyl-carrier protein] <=> NADP+ + (R)-3-Hydroxytetradecanoyl-[acyl-carrier protein]  (cytosol)
   Genes: ECO26_1426

22. 3-hydroxyacyl-[acyl-carrier-protein] dehydratase (n-C14:0), EC 2.3.1.-, 2.3.1.85, 2.3.1.86
   (R)-3-Hydroxytetradecanoyl-[acyl-carrier protein] => trans-Tetradec-2-enoyl-[acyl-carrier protein] + H2O  (cytosol)
   Genes: ECO26_1081 or ECO26_0182

23. enoyl-[acyl-carrier-protein] reductase (NADH) (n-C14:0), EC 2.3.1.-
   trans-Tetradec-2-enoyl-[acyl-carrier protein] + NADH + H+ => NAD+ + Myristoyl-ACP (n-C14:0ACP)  (cytosol)
   Genes: ECO26_1855

24. 3-oxoacyl-[acyl-carrier-protein] synthase (n-C16:0), EC 2.3.1.86
   Malonyl-[acyl-carrier protein] + Myristoyl-ACP (n-C14:0ACP) + H+ => acyl carrier protein + 3-Oxohexadecanoyl-[acyl-carrier protein] + CO2  (cytosol)
   Genes: ECO26_3311 or ECO26_1428

25. 3-oxoacyl-[acyl-carrier-protein] reductase (n-C16:0), EC 1.1.1.100, 2.3.1.-, 2.3.1.85
   3-Oxohexadecanoyl-[acyl-carrier protein] + H+ + NADPH <=> NADP+ + R-3-hydroxypalmitoyl-[acyl-carrier protein]  (cytosol)
   Genes: ECO26_1426

26. 3-hydroxyacyl-[acyl-carrier-protein] dehydratase (n-C16:0), EC 2.3.1.-, 2.3.1.85, 2.3.1.86
   R-3-hydroxypalmitoyl-[acyl-carrier protein] => trans-Hexadec-2-enoyl-[acyl-carrier protein] + H2O  (cytosol)
   Genes: ECO26_1081 or ECO26_0182

27. enoyl-[acyl-carrier-protein] reductase (NADH) (n-C16:0), EC 1.3.1.9
   trans-Hexadec-2-enoyl-[acyl-carrier protein] + NADH + H+ => NAD+ + Palmitoyl-ACP (n-C16:0ACP)  (cytosol)
   Genes: ECO26_1855

28. 3-oxoacyl-[acyl-carrier-protein] synthase (n-C18:0), EC 2.3.1.41
   Malonyl-[acyl-carrier protein] + Palmitoyl-ACP (n-C16:0ACP) + H+ => acyl carrier protein + CO2 + 3-Oxooctadecanoyl-[acyl-carrier protein]  (cytosol)
   Genes: ECO26_1428 or ECO26_3311

29. 3-oxoacyl-[acyl-carrier-protein] reductase (n-C18:0), EC 1.1.1.100
   H+ + 3-Oxooctadecanoyl-[acyl-carrier protein] + NADPH <=> (R)-3-Hydroxyoctadecanoyl-[acyl-carrier protein] + NADP+  (cytosol)
   Genes: ECO26_1426

30. 3-hydroxyacyl-[acyl-carrier-protein] dehydratase (n-C18:0), EC 2.3.1.-, 4.2.1.-, 4.2.1.61
   (R)-3-Hydroxyoctadecanoyl-[acyl-carrier protein] => trans-octadec-2-enoyl-[acyl-carrier protein] + H2O  (cytosol)
   Genes: ECO26_1081 or ECO26_0182

31. enoyl-[acyl-carrier-protein] reductase (NADH) (n-C18:0), EC 1.3.1.9
   trans-octadec-2-enoyl-[acyl-carrier protein] + NADH + H+ => NAD+ + Octadecanoyl-ACP (n-C18:0ACP)  (cytosol)
   Genes: ECO26_1855

32. enoyl-[acyl-carrier-protein] reductase (NADPH) (n-C18:0), EC 1.3.1.10
   trans-octadec-2-enoyl-[acyl-carrier protein] + H+ + NADPH => NADP+ + Octadecanoyl-ACP (n-C18:0ACP)  (cytosol)
   Genes: ECO26_1855

33. acyl-[acyl-carrier-protein] synthetase (n-C14:0), EC 6.2.1.20
   acyl carrier protein + tetradecanoate (n-C14:0) + ATP => Diphosphate + AMP + Myristoyl-ACP (n-C14:0ACP)  (cytosol)
   Genes: ECO26_3909 and ECO26_1427

34. fatty-acyl-ACP hydrolase, EC 3.1.2.14
   H2O + Myristoyl-ACP (n-C14:0ACP) => acyl carrier protein + H+ + tetradecanoate (n-C14:0)  (cytosol)
   Genes: ECO26_0436

35. acyl-[acyl-carrier-protein] synthetase  (n-C14:1), EC 6.2.1.20
   tetradecenoate (n-C14:1) + acyl carrier protein + ATP => Diphosphate + AMP + cis-tetradec-7-enoyl-[acyl-carrier protein] (n-C14:1)  (cytosol)
   Genes: ECO26_3909 and ECO26_1427

36. 3-oxoacyl-[acyl-carrier-protein] synthase (n-C16:1), EC 2.3.1.41
   Malonyl-[acyl-carrier protein] + cis-tetradec-7-enoyl-[acyl-carrier protein] (n-C14:1) + H+ => acyl carrier protein + 3-oxo-cis-palm-9-eoyl-[acyl-carrier protein] + CO2  (cytosol)
   Genes: ECO26_3311

37. 3-oxoacyl-[acyl-carrier-protein] reductase (n-C16:1), EC 1.1.1.100
   3-oxo-cis-palm-9-eoyl-[acyl-carrier protein] + H+ + NADPH => NADP+ + (R)-3-hydroxy-cis-palm-9-eoyl-[acyl-carrier protein]  (cytosol)
   Genes: ECO26_1426

38. 3-hydroxyacyl-[acyl-carrier-protein] dehydratase (n-C16:1), EC 4.2.1.61
   (R)-3-hydroxy-cis-palm-9-eoyl-[acyl-carrier protein] => H2O + trans-3-cis-9-palmitoleoyl-[acyl-carrier protein]  (cytosol)
   Genes: ECO26_0182 or ECO26_1081

39. enoyl-[acyl-carrier-protein] reductase (NADH) (n-C16:1), EC 1.3.1.9
   NADH + H+ + trans-3-cis-9-palmitoleoyl-[acyl-carrier protein] => NAD+ + cis-hexadec-9-enoyl-[acyl-carrier protein] (n-C16:1)  (cytosol)
   Genes: ECO26_1855

40. 3-oxoacyl-[acyl-carrier-protein] synthase (n-C18:1), EC 2.3.1.179
   Malonyl-[acyl-carrier protein] + H+ + cis-hexadec-9-enoyl-[acyl-carrier protein] (n-C16:1) => acyl carrier protein + CO2 + 3-oxo-cis-vacc-11-enoyl-[acyl-carrier protein]  (cytosol)
   Genes: ECO26_1428

41. 3-oxoacyl-[acyl-carrier-protein] reductase (n-C18:1), EC 1.1.1.100
   H+ + 3-oxo-cis-vacc-11-enoyl-[acyl-carrier protein] + NADPH => (R)-3-hydroxy-cis-vacc-11-enoyl-[acyl-carrier protein] + NADP+  (cytosol)
   Genes: ECO26_1426

42. 3-hydroxyacyl-[acyl-carrier-protein] dehydratase (n-C18:1), EC 4.2.1.61
   (R)-3-hydroxy-cis-vacc-11-enoyl-[acyl-carrier protein] => H2O + trans-3-cis-11-vacceoyl-[acyl-carrier protein]  (cytosol)
   Genes: ECO26_1081 or ECO26_0182

43. enoyl-[acyl-carrier-protein] reductase (NADH) (n-C18:1), EC 1.3.1.9
   NADH + H+ + trans-3-cis-11-vacceoyl-[acyl-carrier protein] => NAD+ + cis-octadec-11-enoyl-[acyl-carrier protein] (n-C18:1)  (cytosol)
   Genes: ECO26_1855

44. enoyl-[acyl-carrier-protein] reductase (NADPH) (n-C18:1), EC 1.3.1.10
   H+ + trans-3-cis-11-vacceoyl-[acyl-carrier protein] + NADPH => NADP+ + cis-octadec-11-enoyl-[acyl-carrier protein] (n-C18:1)  (cytosol)
   Genes: ECO26_1855

45. acyl-[acyl-carrier-protein] synthetase  (n-C16:0), EC 6.2.1.20
   acyl carrier protein + ATP + Hexadecanoate (n-C16:0) => Diphosphate + AMP + Palmitoyl-ACP (n-C16:0ACP)  (cytosol)
   Genes: ECO26_3909 and ECO26_1427

46. fatty-acyl-ACP hydrolase, EC 3.1.2.14
   Palmitoyl-ACP (n-C16:0ACP) + H2O => acyl carrier protein + H+ + Hexadecanoate (n-C16:0)  (cytosol)
   Genes: ECO26_0436

47. acyl-[acyl-carrier-protein] synthetase  (n-C16:1)
   acyl carrier protein + ATP + Hexadecenoate (n-C16:1) => Diphosphate + AMP + cis-hexadec-9-enoyl-[acyl-carrier protein] (n-C16:1)  (cytosol)
   Genes: ECO26_3909 and ECO26_1427

48. fatty-acyl-ACP hydrolase, EC 3.1.2.14
   H2O + cis-hexadec-9-enoyl-[acyl-carrier protein] (n-C16:1) => acyl carrier protein + H+ + Hexadecenoate (n-C16:1)  (cytosol)
   Genes: ECO26_0436

49. acyl-[acyl-carrier-protein] synthetase  (n-C18:1)
   acyl carrier protein + octadecenoate (n-C18:1) + ATP => AMP + Diphosphate + cis-octadec-11-enoyl-[acyl-carrier protein] (n-C18:1)  (cytosol)
   Genes: ECO26_3909 and ECO26_1427

50. acyl-[acyl-carrier-protein] synthetase  (n-C18:0), EC 6.2.1.20
   acyl carrier protein + octadecanoate (n-C18:0) + ATP => Diphosphate + AMP + Octadecanoyl-ACP (n-C18:0ACP)  (cytosol)
   Genes: ECO26_3909 and ECO26_1427

51. acyl-[acyl-carrier-protein] synthetase  (n-C12:0), EC 6.2.1.
   acyl carrier protein + ATP + Dodecanoate (n-C12:0) => Diphosphate + AMP + Dodecanoyl-ACP (n-C12:0ACP)  (cytosol)
   Genes: ECO26_3909 and ECO26_1427

52. fatty-acyl-ACP hydrolase, EC 3.1.2.21
   H2O + Dodecanoyl-ACP (n-C12:0ACP) => acyl carrier protein + H+ + Dodecanoate (n-C12:0)  (cytosol)
   Genes: ECO26_0436

53. acyl-[acyl-carrier-protein] synthetase  (n-C10:0), EC 6.2.1.20
   acyl carrier protein + Decanoate (n-C10:0) + ATP => Diphosphate + AMP + Decanoyl-ACP (n-C10:0ACP)  (cytosol)
   Genes: ECO26_3909 and ECO26_1427

54. fatty-acyl-ACP hydrolase, EC 3.1.2.21
   Decanoyl-ACP (n-C10:0ACP) + H2O => acyl carrier protein + Decanoate (n-C10:0) + H+  (cytosol)
   Genes: ECO26_0436

55. acyl-[acyl-carrier-protein] synthetase  (n-C8:0), EC 6.2.1.
   acyl carrier protein + ATP + octanoate (n-C8:0) => Diphosphate + AMP + Octanoyl-ACP (n-C8:0ACP)  (cytosol)
   Genes: ECO26_3909 and ECO26_1427

56. fatty-acyl-ACP hydrolase, EC 3.1.2.21
   H2O + Octanoyl-ACP (n-C8:0ACP) => acyl carrier protein + octanoate (n-C8:0) + H+  (cytosol)
   Genes: ECO26_0436

57. enoyl-[acyl-carrier-protein] reductase (NADPH) (n-C16:1), EC 1.3.1.10
   H+ + NADPH + trans-3-cis-9-palmitoleoyl-[acyl-carrier protein] => NADP+ + cis-hexadec-9-enoyl-[acyl-carrier protein] (n-C16:1)  (cytosol)
   Genes: ECO26_1855

58. fatty-acyl-ACP hydrolase, EC 3.1.2.14
   H2O + cis-tetradec-7-enoyl-[acyl-carrier protein] (n-C14:1) => tetradecenoate (n-C14:1) + acyl carrier protein + H+  (cytosol)
   Genes: ECO26_0436

59. enoyl-[acyl-carrier-protein] reductase (NADPH) (n-C16:0), EC 1.3.1.10
   trans-Hexadec-2-enoyl-[acyl-carrier protein] + H+ + NADPH => Palmitoyl-ACP (n-C16:0ACP) + NADP+  (cytosol)
   Genes: ECO26_1855

60. enoyl-[acyl-carrier-protein] reductase (NADPH) (n-C14:0), EC 2.3.1.86
   trans-Tetradec-2-enoyl-[acyl-carrier protein] + H+ + NADPH => NADP+ + Myristoyl-ACP (n-C14:0ACP)  (cytosol)
   Genes: ECO26_1855

61. enoyl-[acyl-carrier-protein] reductase (NADPH) (n-C12:0), EC 2.3.1.86
   H+ + NADPH + trans-Dodec-2-enoyl-[acyl-carrier protein] => NADP+ + Dodecanoyl-ACP (n-C12:0ACP)  (cytosol)
   Genes: ECO26_1855

62. enoyl-[acyl-carrier-protein] reductase (NADPH) (n-C10:0), EC 2.3.1.86
   H+ + NADPH + trans-Dec-2-enoyl-[acyl-carrier protein] => NADP+ + Decanoyl-ACP (n-C10:0ACP)  (cytosol)
   Genes: ECO26_1855

63. trans-2-decenoyl-ACP isomerase
   trans-Dec-2-enoyl-[acyl-carrier protein] <=> cis-dec-3-enoyl-[acyl-carrier protein] (n-C10:1)  (cytosol)
   Genes: ECO26_1081

64. 3-oxoacyl-[acyl-carrier-protein] synthase (n-C12:1), EC 2.3.1.41
   H+ + cis-dec-3-enoyl-[acyl-carrier protein] (n-C10:1) + Malonyl-[acyl-carrier protein] => acyl carrier protein + 3-oxo-cis-dodec-5-enoyl-[acyl-carrier protein] + CO2  (cytosol)
   Genes: ECO26_3311

65. 3-oxoacyl-[acyl-carrier-protein] reductase (n-C12:1), EC 1.1.1.100
   3-oxo-cis-dodec-5-enoyl-[acyl-carrier protein] + H+ + NADPH => NADP+ + (R)-3-hydroxy-cis-dodec-5-enoyl-[acyl-carrier protein]  (cytosol)
   Genes: ECO26_1426

66. 3-hydroxyacyl-[acyl-carrier-protein] dehydratase (n-C12:1), EC 4.2.1.61
   (R)-3-hydroxy-cis-dodec-5-enoyl-[acyl-carrier protein] => H2O + trans-3-cis-5-dodecenoyl-[acyl-carrier protein]  (cytosol)
   Genes: ECO26_0182 or ECO26_1081

67. enoyl-[acyl-carrier-protein] reductase (NADH) (n-C12:1), EC 1.3.1.9
   trans-3-cis-5-dodecenoyl-[acyl-carrier protein] + NADH + H+ => cis-dodec-5-enoyl-[acyl-carrier protein] (n-C12:1) + NAD+  (cytosol)
   Genes: ECO26_1855

68. 3-oxoacyl-[acyl-carrier-protein] synthase (n-C14:1), EC 2.3.1.41
   Malonyl-[acyl-carrier protein] + cis-dodec-5-enoyl-[acyl-carrier protein] (n-C12:1) + H+ => acyl carrier protein + 3-oxo-cis-myristol-7-eoyl-[acyl-carrier protein] + CO2  (cytosol)
   Genes: ECO26_3311

69. 3-oxoacyl-[acyl-carrier-protein] reductase (n-C14:1), EC 1.1.1.100
   3-oxo-cis-myristol-7-eoyl-[acyl-carrier protein] + H+ + NADPH => NADP+ + (R)-3-hydroxy-cis-myristol-7-eoyl-[acyl-carrier protein]  (cytosol)
   Genes: ECO26_1426

70. 3-hydroxyacyl-[acyl-carrier-protein] dehydratase (n-C14:1), EC 4.2.1.61
   (R)-3-hydroxy-cis-myristol-7-eoyl-[acyl-carrier protein] => H2O + trans-3-cis-7-myristoleoyl-[acyl-carrier protein]  (cytosol)
   Genes: ECO26_1081 or ECO26_0182

71. enoyl-[acyl-carrier-protein] reductase (NADH) (n-C14:1), EC 1.3.1.9
   NADH + H+ + trans-3-cis-7-myristoleoyl-[acyl-carrier protein] => NAD+ + cis-tetradec-7-enoyl-[acyl-carrier protein] (n-C14:1)  (cytosol)
   Genes: ECO26_1855

72. enoyl-[acyl-carrier-protein] reductase (NADPH) (n-C14:1), EC 1.3.1.10
   H+ + NADPH + trans-3-cis-7-myristoleoyl-[acyl-carrier protein] => NADP+ + cis-tetradec-7-enoyl-[acyl-carrier protein] (n-C14:1)  (cytosol)
   Genes: ECO26_1855

73. enoyl-[acyl-carrier-protein] reductase (NADPH) (n-C12:1), EC 1.3.1.10
   trans-3-cis-5-dodecenoyl-[acyl-carrier protein] + H+ + NADPH => cis-dodec-5-enoyl-[acyl-carrier protein] (n-C12:1) + NADP+  (cytosol)
   Genes: ECO26_1855

74. enoyl-[acyl-carrier-protein] reductase (NADPH) (n-C8:0), EC 2.3.1.86
   trans-Oct-2-enoyl-[acyl-carrier protein] + H+ + NADPH => NADP+ + Octanoyl-ACP (n-C8:0ACP)  (cytosol)
   Genes: ECO26_1855

75. enoyl-[acyl-carrier-protein] reductase (NADPH) (n-C6:0), EC 2.3.1.86
   trans-Hex-2-enoyl-[acyl-carrier protein] + H+ + NADPH => NADP+ + Hexanoyl-ACP (n-C6:0ACP)  (cytosol)
   Genes: ECO26_1855

76. enoyl-[acyl-carrier-protein] reductase (NADPH) (n-C4:0), EC 2.3.1.86
   H+ + But-2-enoyl-[acyl-carrier protein] + NADPH => NADP+ + Butyryl-ACP (n-C4:0ACP)  (cytosol)
   Genes: ECO26_1855

77. D-alanine-D-alanine ligase (reversible), EC 6.3.2.4
   2 D-Alanine + ATP <=> ADP + D-Alanyl-D-alanine + H+ + Phosphate  (cytosol)
   Genes: ECO26_0414 or ECO26_0095

78. UDP-N-acetylmuramoyl-L-alanyl-D-glutamyl-meso-2,6-diaminopimeloyl-D-alanyl-D-alanine synthetase, EC 6.3.2.10
   ATP + D-Alanyl-D-alanine + UDP-N-acetylmuramoyl-L-alanyl-D-gamma-glutamyl-meso-2,6-diaminopimelate => ADP + UDP-N-acetylmuramoyl-L-alanyl-D-glutamyl-meso-2,6-diaminopimeloyl-D-alanyl-D-alanine + H+ + Phosphate  (cytosol)
   Genes: ECO26_0089

79. phospho-N-acetylmuramoyl-pentapeptide-transferase (meso-2,6-diaminopimelate), EC 2.7.8.13
   Undecaprenyl phosphate + UDP-N-acetylmuramoyl-L-alanyl-D-glutamyl-meso-2,6-diaminopimeloyl-D-alanyl-D-alanine => Undecaprenyl-diphospho-N-acetylmuramoyl-L-alanyl-D-glutamyl-meso-2,6-diaminopimeloyl-D-alanyl-D-alanine + UMP  (cytosol)
   Genes: ECO26_0090

80. UDP-N-acetylglucosamine-N-acetylmuramyl-(pentapeptide)pyrophosphoryl-undecaprenol N-acetylglucosamine transferase, EC 2.4.1.227
   Undecaprenyl-diphospho-N-acetylmuramoyl-L-alanyl-D-glutamyl-meso-2,6-diaminopimeloyl-D-alanyl-D-alanine + UDP-N-acetyl-D-glucosamine => Undecaprenyl-diphospho-N-acetylmuramoyl-(N-acetylglucosamine)-L-ala-D-glu-meso-2,6-diaminopimeloyl-D-ala-D-ala + UDP + H+  (cytosol)
   Genes: ECO26_0093

81. Ethanolamine ammonia-lyase, EC 4.3.1.7
   Ethanolamine => Acetaldehyde + Ammonium  (cytosol)
   Genes: ECO26_3492 and ECO26_3493

82. fatty-acid-CoA ligase (decanoate transport via vectoral Co-A coupling)
   Decanoate (n-C10:0) [periplasm] + H+ [periplasm] + CoA [cytosol] + ATP [cytosol] => Decanoyl-CoA (n-C10:0CoA) [cytosol] + Diphosphate [cytosol] + H+ [cytosol] + AMP [cytosol]
   Genes: ECO26_2574 or ECO26_2430

83. fatty-acid-CoA thioesterase (decanoate), EC 3.1.2.2
   Decanoyl-CoA (n-C10:0CoA) + H2O => Decanoate (n-C10:0) + CoA + H+  (cytosol)
   Genes: ECO26_0487

84. fatty-acid-CoA ligase (dodecanoate transport via vectoral Co-A coupling)
   H+ [periplasm] + Dodecanoate (n-C12:0) [periplasm] + ATP [cytosol] + CoA [cytosol] => AMP [cytosol] + H+ [cytosol] + Diphosphate [cytosol] + Dodecanoyl-CoA (n-C12:0CoA) [cytosol]
   Genes: ECO26_2430 or ECO26_2574

85. fatty-acid-CoA thioesterase (dodecanoate), EC 3.1.2.2
   H2O + Dodecanoyl-CoA (n-C12:0CoA) => Dodecanoate (n-C12:0) + CoA + H+  (cytosol)
   Genes: ECO26_0487

86. fatty-acid-CoA ligase (tetradecanoate transport via vectoral Co-A coupling)
   H+ [periplasm] + tetradecanoate (n-C14:0) [periplasm] + CoA [cytosol] + ATP [cytosol] => Diphosphate [cytosol] + AMP [cytosol] + Tetradecanoyl-CoA (n-C14:0CoA) [cytosol] + H+ [cytosol]
   Genes: ECO26_2430 or ECO26_2574

87. fatty-acid-CoA thioesterase (tetradecanoate), EC 3.1.2.2
   H2O + Tetradecanoyl-CoA (n-C14:0CoA) => CoA + H+ + tetradecanoate (n-C14:0)  (cytosol)
   Genes: ECO26_0487

88. fatty-acid-CoA ligase (tetradecenoate transport via vectoral Co-A coupling)
   tetradecenoate (n-C14:1) [periplasm] + H+ [periplasm] + ATP [cytosol] + CoA [cytosol] => Diphosphate [cytosol] + AMP [cytosol] + Tetradecenoyl-CoA (n-C14:1CoA) [cytosol] + H+ [cytosol]
   Genes: ECO26_2430 or ECO26_2574

89. fatty-acid-CoA thioesterase (tetradecenoate)
   H2O + Tetradecenoyl-CoA (n-C14:1CoA) => tetradecenoate (n-C14:1) + CoA + H+  (cytosol)
   Genes: ECO26_0487

90. fatty-acid-CoA ligase (hexadecanoate transport via vectoral Co-A coupling)
   Hexadecanoate (n-C16:0) [periplasm] + H+ [periplasm] + ATP [cytosol] + CoA [cytosol] => Diphosphate [cytosol] + AMP [cytosol] + H+ [cytosol] + Palmitoyl-CoA (n-C16:0CoA) [cytosol]
   Genes: ECO26_2430 or ECO26_2574

91. fatty-acid-CoA thioesterase (hexadecanoate), EC 3.1.2.2, 3.1.2.22
   H2O + Palmitoyl-CoA (n-C16:0CoA) => Hexadecanoate (n-C16:0) + CoA + H+  (cytosol)
   Genes: ECO26_0487

92. fatty-acid-CoA ligase (hexadecenoate transport via vectoral Co-A coupling)
   Hexadecenoate (n-C16:1) [periplasm] + H+ [periplasm] + ATP [cytosol] + CoA [cytosol] => AMP [cytosol] + Hexadecenoyl-CoA (n-C16:1CoA) [cytosol] + H+ [cytosol] + Diphosphate [cytosol]
   Genes: ECO26_2574 or ECO26_2430

93. fatty-acid-CoA thioesterase (hexadecenoate)
   H2O + Hexadecenoyl-CoA (n-C16:1CoA) => CoA + H+ + Hexadecenoate (n-C16:1)  (cytosol)
   Genes: ECO26_0487

94. fatty-acid-CoA ligase (octadecanoate transport via vectoral Co-A coupling)
   H+ [periplasm] + octadecanoate (n-C18:0) [periplasm] + CoA [cytosol] + ATP [cytosol] => Diphosphate [cytosol] + AMP [cytosol] + Stearoyl-CoA (n-C18:0CoA) [cytosol] + H+ [cytosol]
   Genes: ECO26_2430 or ECO26_2574

95. fatty-acid-CoA thioesterase (octadecanoate), EC 3.1.2.2
   H2O + Stearoyl-CoA (n-C18:0CoA) => octadecanoate (n-C18:0) + CoA + H+  (cytosol)
   Genes: ECO26_0487

96. fatty-acid-CoA ligase (octadecenoate transport via vectoral Co-A coupling)
   H+ [periplasm] + ATP [cytosol] + CoA [cytosol] + octadecenoate (n-C18:1) [periplasm] => Diphosphate [cytosol] + AMP [cytosol] + H+ [cytosol] + Octadecenoyl-CoA (n-C18:1CoA) [cytosol]
   Genes: ECO26_2574 or ECO26_2430

97. fatty-acid-CoA thioesterase (octadecenoate)
   H2O + Octadecenoyl-CoA (n-C18:1CoA) => octadecenoate (n-C18:1) + CoA + H+  (cytosol)
   Genes: ECO26_0487

98. fatty-acid-CoA ligase (hexanoate transport via vectoral Co-A coupling)
   Hexanoate (n-C6:0) [periplasm] + H+ [periplasm] + ATP [cytosol] + CoA [cytosol] => Diphosphate [cytosol] + Hexanoyl-CoA (n-C6:0CoA) [cytosol] + AMP [cytosol] + H+ [cytosol]
   Genes: ECO26_2574 or ECO26_2430

99. fatty-acid-CoA thioesterase (hexanoate)
   Hexanoyl-CoA (n-C6:0CoA) + H2O => CoA + H+ + Hexanoate (n-C6:0)  (cytosol)
   Genes: ECO26_0487

100. fatty-acid-CoA ligase (octanoate transport via vectoral Co-A coupling)
   octanoate (n-C8:0) [periplasm] + H+ [periplasm] + ATP [cytosol] + CoA [cytosol] => Diphosphate [cytosol] + AMP [cytosol] + Octanoyl-CoA (n-C8:0CoA) [cytosol] + H+ [cytosol]
   Genes: ECO26_2574 or ECO26_2430

101. fatty-acid-CoA thioesterase (octanoate)
   Octanoyl-CoA (n-C8:0CoA) + H2O => H+ + CoA + octanoate (n-C8:0)  (cytosol)
   Genes: ECO26_0487

102. glucosamine-1-phosphate N-acetyltransferase, EC 2.3.1.157, 2.3.1.4
   Acetyl-CoA + D-Glucosamine 1-phosphate => N-Acetyl-D-glucosamine 1-phosphate + CoA + H+  (cytosol)
   Genes: ECO26_4848

103. UDP-N-acetylglucosamine diphosphorylase, EC 2.7.7.23
   UTP + N-Acetyl-D-glucosamine 1-phosphate + H+ => Diphosphate + UDP-N-acetyl-D-glucosamine  (cytosol)
   Genes: ECO26_4848

104. UDP-N-acetylglucosamine:undecaprenylphosphate N-acetylglucosamine -1-phosphate transferase
   Undecaprenyl phosphate + UDP-N-acetyl-D-glucosamine => UMP + Undecaprenyl diphospho N-acetyl-glucosamine  (cytosol)
   Genes: ECO26_4802

105. UDP-N-acetyl-D-mannosaminuronic acid transferase, EC 2.4.1.180
   UDP-N-acetyl-D-mannosaminouronate + Undecaprenyl diphospho N-acetyl-glucosamine => Undecaprenyl-diphospho-N-acetylglucosamine-N-acetylmannosaminuronate + UDP + H+  (cytosol)
   Genes: ECO26_4791

106. dTDP-N-4-acetamido-4,6-dideoxy-D-galactose transferase, EC 2.4.1.325
   Undecaprenyl-diphospho-N-acetylglucosamine-N-acetylmannosaminuronate + dTDP-4-acetamido-4,6-dideoxy-D-galactose => dTDP + H+ + Undecaprenyl-diphospho N-acetylglucosamine-N-acetylmannosaminuronate-N-acetamido-4,6-dideoxy-D-galactose  (cytosol)
   Genes: ECO26_4793

107. UDP-N-acetylglucosamine 2-epimerase, EC 5.1.3.14
   UDP-N-acetyl-D-glucosamine <=> UDP-N-acetyl-D-mannosamine  (cytosol)
   Genes: ECO26_4800

108. UDP-N-acetyl-D-mannosamine oxidoreductase, EC 1.1.1.336
   H2O + UDP-N-acetyl-D-mannosamine + 2 NAD+ => UDP-N-acetyl-D-mannosaminouronate + 2 NADH + 3 H+  (cytosol)
   Genes: ECO26_4799

109. UDP-N-acetylglucosamine 1-carboxyvinyltransferase, EC 2.5.1.7
   Phosphoenolpyruvate + UDP-N-acetyl-D-glucosamine => Phosphate + UDP-N-acetyl-3-O-(1-carboxyvinyl)-D-glucosamine  (cytosol)
   Genes: ECO26_4293

110. UDP-N-acetylenolpyruvoylglucosamine reductase, EC 1.3.1.98
   UDP-N-acetyl-3-O-(1-carboxyvinyl)-D-glucosamine + H+ + NADPH => UDP-N-acetylmuramate + NADP+  (cytosol)
   Genes: ECO26_5085

111. UDP-N-acetylmuramoyl-L-alanine synthetase, EC 6.3.2.8
   UDP-N-acetylmuramate + ATP + L-Alanine => ADP + H+ + Phosphate + UDP-N-acetylmuramoyl-L-alanine  (cytosol)
   Genes: ECO26_0094

112. UDP-N-acetylmuramoyl-L-alanyl-D-glutamate synthetase, EC 6.3.2.9
   D-Glutamate + UDP-N-acetylmuramoyl-L-alanine + ATP => ADP + UDP-N-acetylmuramoyl-L-alanyl-D-glutamate + H+ + Phosphate  (cytosol)
   Genes: ECO26_0091

113. UDP-N-acetylmuramoyl-L-alanyl-D-glutamyl-meso-2,6-diaminopimelate synthetase, EC 6.3.2.13
   UDP-N-acetylmuramoyl-L-alanyl-D-glutamate + ATP + meso-2,6-Diaminoheptanedioate => ADP + H+ + Phosphate + UDP-N-acetylmuramoyl-L-alanyl-D-gamma-glutamyl-meso-2,6-diaminopimelate  (cytosol)
   Genes: ECO26_0088

114. glucose-1-phosphate thymidylyltransferase, EC 2.7.7.24
   H+ + D-Glucose 1-phosphate + dTTP => Diphosphate + dTDPglucose  (cytosol)
   Genes: ECO26_2950 or ECO26_4797

115. dTDPglucose 4,6-dehydratase, EC 4.2.1.46
   dTDPglucose => dTDP-4-dehydro-6-deoxy-D-glucose + H2O  (cytosol)
   Genes: ECO26_4798 or ECO26_2952

116. dTDP-4-amino-4,6-dideoxy-D-glucose transaminase, EC 2.6.1.59
   L-Glutamate + dTDP-4-dehydro-6-deoxy-D-glucose => 2-Oxoglutarate + dTDP-4-amino-4,6-dideoxy-D-galactose  (cytosol)
   Genes: ECO26_4795

117. dTDP-4-amino-4,6-dideoxy-D-glucose acetyltransferase, EC 2.3.1.210
   Acetyl-CoA + dTDP-4-amino-4,6-dideoxy-D-galactose => dTDP-4-acetamido-4,6-dideoxy-D-galactose + CoA + H+  (cytosol)
   Genes: ECO26_4796

118. dTDP 4 dehydrorhamnose 3 5 epimerase, EC 5.1.3.13
   dTDP-4-dehydro-6-deoxy-D-glucose => dTDP-4-dehydro-6-deoxy-L-mannose  (cytosol)
   Genes: ECO26_2949

119. dTDP-4-dehydrorhamnose reductase, EC 1.1.1.133
   dTDP-4-dehydro-6-deoxy-L-mannose + H+ + NADPH => NADP+ + dTDP-L-rhamnose  (cytosol)
   Genes: ECO26_2951

120. UTP-glucose-1-phosphate uridylyltransferase (irreversible), EC 2.7.7.64, 2.7.7.9
   D-Glucose 1-phosphate + UTP + H+ => Diphosphate + UDPglucose  (cytosol)
   Genes: ECO26_1748

121. UDPglucose 6-dehydrogenase, EC 1.1.1.22
   2 NAD+ + H2O + UDPglucose => 2 NADH + 3 H+ + UDP-D-glucuronate  (cytosol)
   Genes: ECO26_2939

122. glutamine-fructose-6-phosphate transaminase, EC 2.6.1.16
   L-Glutamine + D-Fructose 6-phosphate => L-Glutamate + D-Glucosamine 6-phosphate  (cytosol)
   Genes: ECO26_4849

123. phosphoglucosamine mutase, EC 5.4.2.10
   D-Glucosamine 1-phosphate <=> D-Glucosamine 6-phosphate  (cytosol)
   Genes: ECO26_4280

124. glutamate racemase, EC 5.1.1.3
   D-Glutamate <=> L-Glutamate  (cytosol)
   Genes: ECO26_5084

125. myo-inositol 1-phosphatase, EC 3.1.3.25
   1D-myo-Inositol 1-phosphate + H2O => myo-Inositol + Phosphate  (cytosol)
   Genes: ECO26_3580

126. undecaprenyl-diphosphatase
   H2O + Undecaprenyl diphosphate => Undecaprenyl phosphate + H+ + Phosphate  (cytosol)
   Genes: ECO26_0968 or ECO26_1844 or ECO26_4159

127. Undecaprenyl phosphate 4-amino-4-deoxy L-arabinose synthase
   Undecaprenyl phosphate + uridine 5''-diphospho-{beta}-4-deoxy-4-amino-L-arabinose => undecaprenyl phosphate-4-amino-4-deoxy-L-arabinose + UDP  (cytosol)
   Genes: ECO26_3244

128. undecaprenyl-diphosphatase (periplasm)
   H2O + Undecaprenyl diphosphate => Phosphate + H+ + Undecaprenyl phosphate  (periplasm)
   Genes: ECO26_1844 or ECO26_4159 or ECO26_0968

129. GDP-4-dehydro-6-deoxy-D-mannose epimerase, EC 5
   GDP-4-dehydro-6-deoxy-D-mannose => GDP-4-oxo-L-fucose  (cytosol)
   Genes: ECO26_2963

130. GDP-4-oxo-L-fucose reductase, EC 1.1.1.271
   GDP-4-oxo-L-fucose + H+ + NADPH => NADP+ + GDP-L-fucose  (cytosol)
   Genes: ECO26_2963

131. GDP-mannose mannosyl hydrolase
   H2O + GDP-D-mannose => GDP + D-Mannose + H+  (cytosol)
   Genes: ECO26_2962

132. GDP-mannose phyrophosphatase, EC 3.6.1.-, 3.6.1.21
   GDP-D-mannose + H2O => D-Mannose 1-phosphate + 2 H+ + GMP  (cytosol)
   Genes: ECO26_3510

133. mannose-1-phosphate guanylyltransferase (GDP), EC 2.7.7.22
   GDP + D-Mannose 1-phosphate + H+ => GDP-D-mannose + Phosphate  (cytosol)
   Genes: ECO26_2960

134. GDP-D-mannose dehydratase, EC 4.2.1.47
   GDP-D-mannose => H2O + GDP-4-dehydro-6-deoxy-D-mannose  (cytosol)
   Genes: ECO26_2964

Subsystem: Cell Envelope Biosynthesis